Anthocyanin biosynthesis in Lacticaseibacillus rhamnosus
Subsystem of Lactobacillus rhamnosus strain Lrh47 (Tjmoutinho/Lactobacillus), a genome-scale metabolic model of Lacticaseibacillus rhamnosus. It holds 6 reactions and 1 gene.
The model file names no subsystems; reactions are grouped by the subsystem or pathway that their identifiers have in BiGG, VMH, KEGG or MetaCyc, so a group may be only a fragment of its pathway.

1. hydroxycinnamoyl-CoA:anthocyanidin 3,5-diglucoside 5-O-glucoside-6'''-O-hydroxycinnamoyltransferase, EC 2.3.1.153
   4-Coumaroyl-CoA + Pelargonin <=> CoA + Pelargonidin 3-O-beta-D-glucoside 5-O-(6-coumaroyl-beta-D-glucoside)  (cytosol)
   Genes: 47715_._280_._peg_._1622

2. hydroxycinnamoyl-CoA:anthocyanidin 3,5-diglucoside 5-O-glucoside-6'''-O-hydroxycinnamoyltransferase, EC 2.3.1.153
   Caffeoyl-CoA + Cyanin <=> CoA + Cyanidin 3-glucoside 5-caffeoylglucoside  (cytosol)
   Genes: 47715_._280_._peg_._1622

3. hydroxycinnamoyl-CoA:anthocyanidin 3,5-diglucoside 5-O-glucoside-6'''-O-hydroxycinnamoyltransferase, EC 2.3.1.153
   Caffeoyl-CoA + Delphin <=> CoA + Delphinidin 3-glucoside 5-caffoyl-glucoside  (cytosol)
   Genes: 47715_._280_._peg_._1622

4. hydroxycinnamoyl-CoA:anthocyanidin 3,5-diglucoside 5-O-glucoside-6'''-O-hydroxycinnamoyltransferase, EC 2.3.1.153
   4-Coumaroyl-CoA + Delphin <=> CoA + Delphinidin 3-O-beta-D-glucoside 5-O-(6-coumaroyl-beta-D-glucoside)  (cytosol)
   Genes: 47715_._280_._peg_._1622

5. hydroxycinnamoyl-CoA:anthocyanidin 3,5-diglucoside 5-O-glucoside-6'''-O-hydroxycinnamoyltransferase, EC 2.3.1.153
   Caffeoyl-CoA + Pelargonin <=> CoA + Pelargonidin 3-glucoside 5-caffeoylglucoside  (cytosol)
   Genes: 47715_._280_._peg_._1622

6. hydroxycinnamoyl-CoA:anthocyanidin 3,5-diglucoside 5-O-glucoside-6'''-O-hydroxycinnamoyltransferase, EC 2.3.1.153
   4-Coumaroyl-CoA + Cyanin <=> CoA + Cyanidin 3-O-beta-D-glucoside 5-O-(6-coumaroyl-beta-D-glucoside)  (cytosol)
   Genes: 47715_._280_._peg_._1622